Bifidobacterium_SEED_model (itsamit/BovineGut): Phenylalanine, tyrosine and tryptophan biosynthesis
Organism: an organism or community that the file does not name
20 reactions and 14 genes.
The model file names no subsystems; reactions are grouped by the subsystem or pathway that their identifiers have in BiGG, VMH, KEGG or MetaCyc, so a group may be only a fragment of its pathway.

reaction | equation | compartment | EC | gene rule | PMID
rxn00526_c0: L arogenate NADP plus oxidoreductase | NADP + Pretyrosine → NADPH + CO2 + L-Tyrosine | cytosol_0 | 1.3.1.78, 1.3.1.79 | fig|6666666.1104739.peg.535 | -
rxn01739_c0: ATP:shikimate 3-phosphotransferase | ATP + Shikimate → ADP + H+ + 3-phosphoshikimate | cytosol_0 | 2.7.1.71 | fig|6666666.1104739.peg.176 | -
rxn02476_c0: Phosphoenolpyruvate:3-phosphoshikimate 5-O-(1-carboxyvinyl)-transferase | Phosphoenolpyruvate + 3-phosphoshikimate ⇌ Phosphate + 5-O--1-Carboxyvinyl-3-phosphoshikimate | cytosol_0 | 2.5.1.19 | - | -
rxn01255_c0: 5 O 1 Carboxyvinyl 3 phosphoshikimate phosphate lyase chorismate forming | 5-O--1-Carboxyvinyl-3-phosphoshikimate → Phosphate + Chorismate | cytosol_0 | 4.2.3.5 | fig|6666666.1104739.peg.175 | -
rxn00727_c0: Chorismate pyruvate-lyase (amino-accepting) | L-Glutamine + Chorismate → Pyruvate + L-Glutamate + H+ + Anthranilate | cytosol_0 | 4.1.3.27 | (fig|6666666.1104739.peg.270) and (fig|6666666.1104739.peg.1165) | -
rxn00791_c0: N 5 Phospho D ribosylanthranilate pyrophosphate phosphoribosyl transferase | Anthranilate + PRPP → PPi + H+ + N-5-phosphoribosyl-anthranilate | cytosol_0 | 2.4.2.18 | fig|6666666.1104739.peg.488 | -
rxn02508_c0: N-(5-Phospho-beta-D-ribosyl)anthranilate ketol-isomerase | N-5-phosphoribosyl-anthranilate ⇌ 1-(2-carboxyphenylamino)-1-deoxyribulose 5-phosphate | cytosol_0 | 5.3.1.24 | - | -
rxn02507_c0: 1 2 Carboxyphenylamino 1 deoxy D ribulose 5 phosphate carboxy lyasecyclizing | H+ + 1-(2-carboxyphenylamino)-1-deoxyribulose 5-phosphate → H2O + CO2 + Indoleglycerol phosphate | cytosol_0 | 4.1.1.48 | fig|6666666.1104739.peg.271 | -
rxn01682_c0: 1S 2R 1 C indol 3 ylglycerol 3 phosphate D glyceraldehyde 3 phosphate lyase | Indoleglycerol phosphate ⇌ Glyceraldehyde3-phosphate + indol | cytosol_0 | 4.1.2.8, 4.2.1.20 | (fig|6666666.1104739.peg.272) and (fig|6666666.1104739.peg.271) | -
rxn00474_c0: L serine hydro lyase adding indole L tryptophan forming | L-Serine + indol → H2O + L-Tryptophan | cytosol_0 | 4.2.1.122, 4.2.1.20 | (fig|6666666.1104739.peg.272) and (fig|6666666.1104739.peg.271) | -
rxn00726_c0: chorismate pyruvate lyase amino accepting anthranilate forming | NH3 + Chorismate → H2O + Pyruvate + H+ + Anthranilate | cytosol_0 | 4.1.3.27 | (fig|6666666.1104739.peg.1165) and (fig|6666666.1104739.peg.270) | -
rxn01256_c0: Chorismate pyruvatemutase | Chorismate → Prephenate | cytosol_0 | 5.4.99.5 | - | -
rxn01000_c0: prephenate hydro lyase decarboxylating phenylpyruvate forming | H+ + Prephenate → H2O + CO2 + Phenylpyruvate | cytosol_0 | 4.2.1.51, 4.2.1.91 | fig|6666666.1104739.peg.536 | -
rxn01270_c0: L arogenate 2 oxoglutarate aminotransferase | Oxaloacetate + Pretyrosine ⇌ L-Aspartate + Prephenate | cytosol_0 | 2.6.1.57, 2.6.1.78 | fig|6666666.1104739.peg.1601 | -
rxn01268_c0: Prephenate:NAD+ oxidoreductase(decarboxylating) | NAD + Prephenate → NADH + CO2 + p-hydroxyphenylpyruvate | cytosol_0 | 1.3.1.12 | - | -
rxn01740_c0: Shikimate NADP plus 3 oxidoreductase | NADP + Shikimate ⇌ NADPH + H+ + 3-Dehydroshikimate | cytosol_0 | 1.1.1.25, 1.1.1.282 | fig|6666666.1104739.peg.387 | -
rxn01332_c0: Phosphoenolpyruvate D erythrose 4 phosphate C 1 carboxyvinyltransferase phosphate hydrolysing 2 carboxy 2 oxoethyl forming | H2O + Phosphoenolpyruvate + D-Erythrose4-phosphate → Phosphate + DAHP | cytosol_0 | 2.5.1.54, 4.1.2.15 | (fig|6666666.1104739.peg.994 or fig|6666666.1104739.peg.995) and unknown genes | -
rxn02212_c0: 2 Dehydro 3 deoxy D arabino heptonate 7 phosphate phosphate lyase cyclyzing | DAHP → Phosphate + 5-Dehydroquinate | cytosol_0 | 4.2.3.4 | fig|6666666.1104739.peg.176 | -
rxn02213_c0: 3-Dehydroquinate hydro-lyase | 5-Dehydroquinate → H2O + 3-Dehydroshikimate | cytosol_0 | 4.2.1.10 | fig|6666666.1104739.peg.177 | -
rxn00525_c0: L-arogenate:NAD+ oxidoreductase | NAD + Pretyrosine → NADH + CO2 + L-Tyrosine | cytosol_0 | 1.3.1.43, 1.3.1.79 | fig|6666666.1104739.peg.535 | -

Genes: fig|6666666.1104739.peg.272, fig|6666666.1104739.peg.271, fig|6666666.1104739.peg.535, fig|6666666.1104739.peg.176, fig|6666666.1104739.peg.270, fig|6666666.1104739.peg.1165, fig|6666666.1104739.peg.387, fig|6666666.1104739.peg.536, fig|6666666.1104739.peg.175, fig|6666666.1104739.peg.1601, fig|6666666.1104739.peg.488, fig|6666666.1104739.peg.177, fig|6666666.1104739.peg.994, fig|6666666.1104739.peg.995